D-Glutamine and D-glutamate metabolism in Mycobacterium rhodesiae (strain NBB3)
Subsystem of Path2Models BMID000000140245, a genome-scale metabolic model of Mycobacterium rhodesiae (strain NBB3). It holds 6 reactions and 30 genes.
The model assigns no subsystems; reactions are grouped by the KEGG pathway of their KEGG reaction, so a group may be only a fragment of its pathway. Arrows are two-way because the pipeline did not curate directions.

1. UDP-N-acetylmuramoyl-L-alanine:D-glutamate ligase(ADP-forming), EC 6.3.2.9
   H(+) + ADP + phosphate + UDP-N-acetylmuramoyl-L-alanyl-D-glutamate(4-) ⇌ UDP-N-acetylmuramoyl-L-alaninate(3-) + ATP + D-glutamate  (intracellular)
   Genes: MycrhN_4550 or MetaCyc_GI37_4543_MONOMER

2. glutamate racemase, EC 5.1.1.3
   L-glutamate ⇌ D-glutamate  (intracellular)
   Genes: MycrhN_3868 or MetaCyc_GI37_3861_MONOMER

3. UDP-N-acetylmuramate:L-alanine ligase (ADP-forming), EC 6.3.2.8
   H(+) + UDP-N-acetylmuramoyl-L-alaninate(3-) + ADP + phosphate ⇌ ATP + L-alanine zwitterion + UDP-N-acetyl-alpha-D-muramate  (intracellular)
   Genes: MycrhN_4553 or MetaCyc_GI37_4546_MONOMER

4. L-Glutamine amidohydrolase, EC 1.4.1.13, 1.4.7.1, 3.5.1.2, 3.5.1.38, 4.3.3.6, 6.3.5.4, 6.3.5.5
   H2O + L-glutamine zwitterion ⇌ NH4(+) + L-glutamate  (intracellular)
   Genes: MycrhN_2083 or MycrhN_4144 or MycrhN_4300 or MycrhN_4480 or MycrhN_4485 or MycrhN_4889 or MycrhN_5700 or MetaCyc_GI37_833_MONOMER or MetaCyc_GI37_2077_MONOMER or MetaCyc_GI37_2078_MONOMER or MetaCyc_GI37_2489_MONOMER or MetaCyc_GI37_2490_MONOMER or MetaCyc_GI37_4503_MONOMER or MetaCyc_GI37_4570_MONOMER or MetaCyc_GI37_4571_MONOMER or MetaCyc_GI37_5368_MONOMER or MetaCyc_GI37_5369_MONOMER or MetaCyc_GI37_5695_MONOMER

5. L-glutamate:NAD+ oxidoreductase (deaminating), EC 1.4.1.2, 1.4.1.3, 1.4.1.4
   H2O + NAD(+) + L-glutamate ⇌ H(+) + NADH(2-) + NH4(+) + 2-oxoglutarate  (intracellular)
   Genes: MycrhN_4111 or MycrhN_2493 or MycrhN_2494 or MycrhN_4577 or MycrhN_4578 or MetaCyc_GI37_4104_MONOMER

6. L-Glutamate:NADP+ oxidoreductase (deaminating), EC 1.4.1.13, 1.4.1.2, 1.4.1.3, 1.4.1.4
   H2O + NADP(+) + L-glutamate ⇌ H(+) + NH4(+) + 2-oxoglutarate + NADPH  (intracellular)
   Genes: MycrhN_2493 or MycrhN_2494 or MycrhN_4111 or MycrhN_4577 or MycrhN_4578 or MetaCyc_GI37_2077_MONOMER or MetaCyc_GI37_2078_MONOMER or MetaCyc_GI37_2489_MONOMER or MetaCyc_GI37_2490_MONOMER or MetaCyc_GI37_4570_MONOMER or MetaCyc_GI37_4571_MONOMER

Genes: MycrhN_4111, MycrhN_2493, MycrhN_2494, MycrhN_4577, MycrhN_4578, MetaCyc_GI37_4104_MONOMER, MycrhN_4553, MetaCyc_GI37_4546_MONOMER, MycrhN_4550, MetaCyc_GI37_4543_MONOMER, MycrhN_3868, MetaCyc_GI37_3861_MONOMER, MycrhN_2083, MycrhN_4144, MycrhN_4300, MycrhN_4480, MycrhN_4485, MycrhN_4889, MycrhN_5700, MetaCyc_GI37_833_MONOMER, MetaCyc_GI37_2077_MONOMER, MetaCyc_GI37_2078_MONOMER, MetaCyc_GI37_2489_MONOMER, MetaCyc_GI37_2490_MONOMER, MetaCyc_GI37_4503_MONOMER, MetaCyc_GI37_4570_MONOMER, MetaCyc_GI37_4571_MONOMER, MetaCyc_GI37_5368_MONOMER, MetaCyc_GI37_5369_MONOMER, MetaCyc_GI37_5695_MONOMER